Metabolic pathways - Staphylococcus aureus subsp. aureus JKD6008 (MRSA/VISA) (part 2 of 6)
KEGG pathway suk01100
Organism: Staphylococcus aureus subsp. aureus JKD6008 (MRSA/VISA) (Prokaryotes > Bacteria > Bacilli > Staphylococcus)
Projected from a reference pathway through KEGG orthologs, so not all of it need apply to this organism.

Riboflavin biosynthesis, plants and bacteria, GTP => riboflavin/FMN/FAD (module M00125, complete in this genome)
Step 5: New starting compound: D-Ribulose 5-phosphate <=> L-3,4-Dihydroxybutan-2-one 4-phosphate. D-Ribulose 5-phosphate <=> L-3,4-Dihydroxybutan-2-one 4-phosphate + Formate (R07281, EC 4.1.99.12). Catalysed by 3,4-dihydroxy 2-butanone 4-phosphate synthase / GTP cyclohydrolase II: ribA.
Step 6: 5-Amino-6-(1-D-ribitylamino)uracil + L-3,4-Dihydroxybutan-2-one 4-phosphate <=> 6,7-Dimethyl-8-(D-ribityl)lumazine. 5-Amino-6-(1-D-ribitylamino)uracil + L-3,4-Dihydroxybutan-2-one 4-phosphate <=> 6,7-Dimethyl-8-(D-ribityl)lumazine + 2 H2O + Orthophosphate (R04457, EC 2.5.1.78). Catalysed by 6,7-dimethyl-8-ribityllumazine synthase: ribH (SAA6008_01740).
Step 7: 6,7-Dimethyl-8-(D-ribityl)lumazine <=> Riboflavin. 2 6,7-Dimethyl-8-(D-ribityl)lumazine <=> Riboflavin + 5-Amino-6-(1-D-ribitylamino)uracil (R00066, EC 2.5.1.9). Catalysed by riboflavin synthase: ribB (SAA6008_01742).
Step 8: Riboflavin <=> FMN. ATP + Riboflavin <=> ADP + FMN (R00549, EC 2.7.1.26). Catalysed by riboflavin kinase / FMN adenylyltransferase: ribC (SAA6008_01227).
Step 9: FMN <=> FAD. ATP + FMN <=> Diphosphate + FAD (R00161, EC 2.7.7.2). Catalysed by riboflavin kinase / FMN adenylyltransferase: ribC.

Menaquinone biosynthesis, chorismate (+ polyprenyl-PP) => menaquinol (module M00116, complete in this genome)
Step 1: Chorismate <=> Isochorismate (R01717, EC 5.4.4.2). Catalysed by menaquinone-specific isochorismate synthase: menF (SAA6008_00997).
Step 2: Isochorismate <=> 2-Succinyl-5-enolpyruvyl-6-hydroxy-3-cyclohexene-1-carboxylate. Isochorismate + 2-Oxoglutarate <=> 2-Succinyl-5-enolpyruvyl-6-hydroxy-3-cyclohexene-1-carboxylate + CO2 (R08165, EC 2.2.1.9). Catalysed by 2-succinyl-5-enolpyruvyl-6-hydroxy-3-cyclohexene-1-carboxylate synthase: menD (SAA6008_00998).
Step 3: 2-Succinyl-5-enolpyruvyl-6-hydroxy-3-cyclohexene-1-carboxylate <=> (1R,6R)-6-Hydroxy-2-succinylcyclohexa-2,4-diene-1-carboxylate. 2-Succinyl-5-enolpyruvyl-6-hydroxy-3-cyclohexene-1-carboxylate <=> (1R,6R)-6-Hydroxy-2-succinylcyclohexa-2,4-diene-1-carboxylate + Pyruvate (R08166, EC 4.2.99.20). Catalysed by 2-succinyl-6-hydroxy-2,4-cyclohexadiene-1-carboxylate synthase: yfbB (SAA6008_00999).
Step 4: (1R,6R)-6-Hydroxy-2-succinylcyclohexa-2,4-diene-1-carboxylate <=> 2-Succinylbenzoate. 2-Succinylbenzoate + H2O <=> (1R,6R)-6-Hydroxy-2-succinylcyclohexa-2,4-diene-1-carboxylate (R04031, EC 4.2.1.113). Catalysed by o-succinylbenzoate synthase: SAA6008_01771.
Step 5: 2-Succinylbenzoate <=> 2-Succinylbenzoyl-CoA. ATP + 2-Succinylbenzoate + CoA <=> AMP + Diphosphate + 2-Succinylbenzoyl-CoA (R04030, EC 6.2.1.26). Catalysed by o-succinylbenzoate---CoA ligase: SAA6008_01772.
Step 6: 2-Succinylbenzoyl-CoA <=> 1,4-Dihydroxy-2-naphthoyl-CoA. 2-Succinylbenzoyl-CoA <=> 1,4-Dihydroxy-2-naphthoyl-CoA + H2O (R07263, EC 4.1.3.36). Catalysed by naphthoate synthase: menB (SAA6008_01000).
Step 7: 1,4-Dihydroxy-2-naphthoyl-CoA <=> 1,4-Dihydroxy-2-naphthoate. 1,4-Dihydroxy-2-naphthoyl-CoA + H2O <=> 1,4-Dihydroxy-2-naphthoate + CoA (R07262, EC 3.1.2.28). Catalysed by 1,4-dihydroxy-2-naphthoyl-CoA hydrolase: SAA6008_00897.
Step 8: 1,4-Dihydroxy-2-naphthoate + all-trans-Polyprenyl diphosphate <=> Demethylmenaquinol. all-trans-Polyprenyl diphosphate + 1,4-Dihydroxy-2-naphthoate <=> Demethylmenaquinol + Diphosphate + CO2 (R10757, EC 2.5.1.74). Catalysed by 1,4-dihydroxy-2-naphthoate polyprenyltransferase: menA (SAA6008_00996).
Step 9: Demethylmenaquinol <=> Menaquinol. Demethylmenaquinol + S-Adenosyl-L-methionine <=> Menaquinol + S-Adenosyl-L-homocysteine (R09736, EC 2.1.1.163). Catalysed by demethylmenaquinone methyltransferase / 2-methoxy-6-polyprenyl-1,4-benzoquinol methylase: SAA6008_01439.

Heme biosynthesis, bacteria, glutamyl-tRNA => coproporphyrin III => heme (module M00926, complete in this genome)
Step 1: L-Glutamyl-tRNA(Glu) <=> (S)-4-Amino-5-oxopentanoate. L-Glutamyl-tRNA(Glu) + NADPH + H+ <=> (S)-4-Amino-5-oxopentanoate + tRNA(Glu) + NADP+ (R04109, EC 1.2.1.70). Catalysed by glutamyl-tRNA reductase: hemA (SAA6008_01640).
Step 2: (S)-4-Amino-5-oxopentanoate <=> 5-Aminolevulinate. 5-Aminolevulinate <=> (S)-4-Amino-5-oxopentanoate (R02272, EC 5.4.3.8). Catalysed by glutamate-1-semialdehyde 2,1-aminomutase: hemL (SAA6008_01635), gsaB (SAA6008_01821).
Step 3: 5-Aminolevulinate <=> Porphobilinogen. 2 5-Aminolevulinate <=> Porphobilinogen + 2 H2O (R00036, EC 4.2.1.24). Catalysed by porphobilinogen synthase: hemB (SAA6008_01636).
Step 4: Porphobilinogen <=> Hydroxymethylbilane. 4 Porphobilinogen + H2O <=> Hydroxymethylbilane + 4 Ammonia (R00084, EC 2.5.1.61). Catalysed by hydroxymethylbilane synthase: hemC (SAA6008_01638).
Step 5: Hydroxymethylbilane <=> Uroporphyrinogen III. Hydroxymethylbilane <=> Uroporphyrinogen III + H2O (R03165, EC 4.2.1.75). Catalysed by uroporphyrinogen-III synthase: hemD (SAA6008_01637).
Step 6: Uroporphyrinogen III <=> Coproporphyrinogen III. Uroporphyrinogen III <=> Coproporphyrinogen III + 4 CO2 (R03197, EC 4.1.1.37). Catalysed by uroporphyrinogen decarboxylase: hemE (SAA6008_01791).
Step 7: Coproporphyrinogen III <=> Coproporphyrin III. Coproporphyrinogen III + 3 Oxygen <=> Coproporphyrin III + 3 Hydrogen peroxide (R04178, EC 1.3.3.15). Catalysed by protoporphyrinogen/coproporphyrinogen III oxidase: hemY (SAA6008_01789).
Step 8: Coproporphyrin III <=> Fe-coproporphyrin III. Fe-coproporphyrin III + 2 H+ <=> Coproporphyrin III + Fe2+ (R11329, EC 4.99.1.9). Catalysed by protoporphyrin/coproporphyrin ferrochelatase: hemH (SAA6008_01790).
Step 9: Fe-coproporphyrin III <=> Heme. Fe-coproporphyrin III + 2 Hydrogen peroxide <=> Heme + 2 CO2 + 4 H2O (R11522, EC 1.3.98.5). Catalysed by hydrogen peroxide-dependent heme synthase: SAA6008_00594.

Deoxyribonucleotide biosynthesis, ADP/GDP/CDP/UDP => dATP/dGTP/dCTP/dUTP (module M00053, complete in this genome)
Step 1: ADP <=> dADP. dADP + Thioredoxin disulfide + H2O <=> Thioredoxin + ADP (R02017, EC 1.17.4.1). Catalysed by ribonucleoside-diphosphate reductase alpha chain: nrdE (SAA6008_00746); ribonucleoside-diphosphate reductase beta chain: nrdF (SAA6008_00747).
Step 2: dADP <=> dATP. ATP + dADP <=> ADP + dATP (R01137, EC 2.7.4.6). Catalysed by nucleoside-diphosphate kinase: ndk (SAA6008_01437).
Step 3: New starting compound: GDP <=> dGDP. dGDP + Thioredoxin disulfide + H2O <=> GDP + Thioredoxin (R02019, EC 1.17.4.1). Catalysed by ribonucleoside-diphosphate reductase alpha chain: nrdE; ribonucleoside-diphosphate reductase beta chain: nrdF.
Step 4: dGDP <=> dGTP. ATP + dGDP <=> ADP + dGTP (R01857, EC 2.7.4.6). Catalysed by nucleoside-diphosphate kinase: ndk.
Step 5: New starting compound: CDP <=> dCDP. dCDP + Thioredoxin disulfide + H2O <=> Thioredoxin + CDP (R02024, EC 1.17.4.1). Catalysed by ribonucleoside-diphosphate reductase alpha chain: nrdE; ribonucleoside-diphosphate reductase beta chain: nrdF.
Step 6: dCDP <=> dCTP. ATP + dCDP <=> ADP + dCTP (R02326, EC 2.7.4.6). Catalysed by nucleoside-diphosphate kinase: ndk.
Step 7: New starting compound: UDP <=> dUDP. dUDP + Thioredoxin disulfide + H2O <=> Thioredoxin + UDP (R02018, EC 1.17.4.1). Catalysed by ribonucleoside-diphosphate reductase alpha chain: nrdE; ribonucleoside-diphosphate reductase beta chain: nrdF.
Step 8: dUDP <=> dUTP. ATP + dUDP <=> ADP + dUTP (R02331, EC 2.7.4.6). Catalysed by nucleoside-diphosphate kinase: ndk.

PreQ1 biosynthesis, GTP => 7-Aminomethyl-7-deazaguanine (module M00988, complete in this genome)
Step 1: GTP <=> Formamidopyrimidine nucleoside triphosphate. Reaction R00428 (SAA6008_00574), as in step 1 of module M00126.
Step 2: Formamidopyrimidine nucleoside triphosphate <=> 2,5-Diaminopyrimidine nucleoside triphosphate. Reaction R05046 (SAA6008_00574), as in step 2 of module M00126.
Step 3: 2,5-Diaminopyrimidine nucleoside triphosphate <=> 2,5-Diamino-6-(5'-triphosphoryl-3',4'-trihydroxy-2'-oxopentyl)-amino-4-oxopyrimidine. Reaction R05048 (SAA6008_00574), as in step 3 of module M00126.
Step 4: 2,5-Diamino-6-(5'-triphosphoryl-3',4'-trihydroxy-2'-oxopentyl)-amino-4-oxopyrimidine <=> 7,8-Dihydroneopterin 3'-triphosphate. Reaction R04639 (SAA6008_00574), as in step 4 of module M00126.
Step 5: 7,8-Dihydroneopterin 3'-triphosphate <=> 6-Carboxy-5,6,7,8-tetrahydropterin. 7,8-Dihydroneopterin 3'-triphosphate + H2O <=> 6-Carboxy-5,6,7,8-tetrahydropterin + Acetaldehyde + Triphosphate (R09959, EC 4.1.2.50). Catalysed by 6-pyruvoyltetrahydropterin/6-carboxytetrahydropterin synthase: SAA6008_00727.
Step 6: 6-Carboxy-5,6,7,8-tetrahydropterin <=> 7-Carboxy-7-carbaguanine. 6-Carboxy-5,6,7,8-tetrahydropterin <=> 7-Carboxy-7-carbaguanine + Ammonia (R10002, EC 4.3.99.3). Catalysed by 7-carboxy-7-deazaguanine synthase: queE (SAA6008_00726).
Step 7: 7-Carboxy-7-carbaguanine <=> 7-Cyano-7-carbaguanine. 2 ATP + Ammonia + 7-Carboxy-7-carbaguanine <=> 2 AMP + 2 Diphosphate + 7-Cyano-7-carbaguanine (R09978, EC 6.3.4.20). Catalysed by 7-cyano-7-deazaguanine synthase: queC (SAA6008_00728).
Step 8: 7-Cyano-7-carbaguanine <=> 7-Aminomethyl-7-carbaguanine. 7-Aminomethyl-7-carbaguanine + 2 NADP+ <=> 7-Cyano-7-carbaguanine + 2 NADPH + 2 H+ (R07605, EC 1.7.1.13). Catalysed by 7-cyano-7-deazaguanine reductase: folE (SAA6008_00743).

Shikimate pathway, phosphoenolpyruvate + erythrose-4P => chorismate (module M00022, complete in this genome)
Step 1: Phosphoenolpyruvate + D-Erythrose 4-phosphate <=> 2-Dehydro-3-deoxy-D-arabino-heptonate 7-phosphate. Phosphoenolpyruvate + D-Erythrose 4-phosphate + H2O <=> 2-Dehydro-3-deoxy-D-arabino-heptonate 7-phosphate + Orthophosphate (R01826, EC 2.5.1.54). Catalysed by 3-deoxy-7-phosphoheptulonate synthase / chorismate mutase: SAA6008_01707.
Step 2: 2-Dehydro-3-deoxy-D-arabino-heptonate 7-phosphate <=> 3-Dehydroquinate. 2-Dehydro-3-deoxy-D-arabino-heptonate 7-phosphate <=> 3-Dehydroquinate + Orthophosphate (R03083, EC 4.2.3.4). Catalysed by 3-dehydroquinate synthase: aroB (SAA6008_01434).
Step 3: 3-Dehydroquinate <=> 3-Dehydroshikimate. 3-Dehydroquinate <=> 3-Dehydroshikimate + H2O (R03084, EC 4.2.1.10). Catalysed by 3-dehydroquinate dehydratase I: aroD (SAA6008_00819).
Step 4: 3-Dehydroshikimate <=> Shikimate. Shikimate + NADP+ <=> 3-Dehydroshikimate + NADPH + H+ (R02413, EC 1.1.1.25). Catalysed by shikimate dehydrogenase: aroE (SAA6008_01566).
Step 5: Shikimate <=> Shikimate 3-phosphate. ATP + Shikimate <=> ADP + Shikimate 3-phosphate (R02412, EC 2.7.1.71). Catalysed by shikimate kinase: aroK (SAA6008_01507).
Step 6: Shikimate 3-phosphate <=> 5-O-(1-Carboxyvinyl)-3-phosphoshikimate. Phosphoenolpyruvate + Shikimate 3-phosphate <=> Orthophosphate + 5-O-(1-Carboxyvinyl)-3-phosphoshikimate (R03460, EC 2.5.1.19). Catalysed by 3-phosphoshikimate 1-carboxyvinyltransferase: aroA (SAA6008_01433).
Step 7: 5-O-(1-Carboxyvinyl)-3-phosphoshikimate <=> Chorismate. 5-O-(1-Carboxyvinyl)-3-phosphoshikimate <=> Chorismate + Orthophosphate (R01714, EC 4.2.3.5). Catalysed by chorismate synthase: aroC (SAA6008_01435).

Staphyloferrin B biosynthesis, L-serine => staphyloferrin B (module M00875, complete in this genome)
Step 1: L-Serine <=> O-Phospho-L-serine. ATP + L-Serine <=> ADP + O-Phospho-L-serine (R12344, EC 2.7.1.225). Catalysed by L-serine kinase (ATP) / ParB family transcriptional regulator, heme-responsive regulator: sbnl (SAA6008_00102).
Step 2: O-Phospho-L-serine <=> N-[(2S)-2-Amino-2-carboxyethyl]-L-glutamate. O-Phospho-L-serine + L-Glutamate <=> N-[(2S)-2-Amino-2-carboxyethyl]-L-glutamate + Orthophosphate (R11705, EC 2.5.1.140). Catalysed by N-(2-amino-2-carboxyethyl)-L-glutamate synthase: SAA6008_00094.
Step 3: N-[(2S)-2-Amino-2-carboxyethyl]-L-glutamate <=> L-2,3-Diaminopropanoate. N-[(2S)-2-Amino-2-carboxyethyl]-L-glutamate + NAD+ + H2O <=> 2-Oxoglutarate + L-2,3-Diaminopropanoate + NADH + H+ (R11655, EC 1.5.1.51). Catalysed by N-[(2S)-2-amino-2-carboxyethyl]-L-glutamate dehydrogenase: SAA6008_00095.
Step 4: L-2,3-Diaminopropanoate + Citrate <=> 2-[(L-Alanin-3-ylcarbamoyl)methyl]-2-hydroxybutanedioate. ATP + L-2,3-Diaminopropanoate + Citrate <=> AMP + Diphosphate + 2-[(L-Alanin-3-ylcarbamoyl)methyl]-2-hydroxybutanedioate (R12308, EC 6.3.2.54). Catalysed by L-2,3-diaminopropanoate---citrate ligase: sbnE (SAA6008_00098).
Step 5: 2-[(L-Alanin-3-ylcarbamoyl)methyl]-2-hydroxybutanedioate <=> 2-[(2-Aminoethylcarbamoyl)methyl]-2-hydroxybutanedioate. 2-[(L-Alanin-3-ylcarbamoyl)methyl]-2-hydroxybutanedioate <=> 2-[(2-Aminoethylcarbamoyl)methyl]-2-hydroxybutanedioate + CO2 (R12309, EC 4.1.1.117). Catalysed by 2-[(L-alanin-3-ylcarbamoyl)methyl]-2-hydroxybutanedioate decarboxylase: sbnH (SAA6008_00101).
Step 6: 2-[(2-Aminoethylcarbamoyl)methyl]-2-hydroxybutanedioate <=> 2-[(L-Alanin-3-ylcarbamoyl)methyl]-3-(2-aminoethylcarbamoyl)-2-hydroxypropanoate. ATP + 2-[(2-Aminoethylcarbamoyl)methyl]-2-hydroxybutanedioate + L-2,3-Diaminopropanoate <=> AMP + Diphosphate + 2-[(L-Alanin-3-ylcarbamoyl)methyl]-3-(2-aminoethylcarbamoyl)-2-hydroxypropanoate (R12311, EC 6.3.2.55). Catalysed by 2-[(L-alanin-3-ylcarbamoyl)methyl]-3-(2-aminoethylcarbamoyl)-2-hydroxypropanoate/diaminobutyryl-citryl-ethanolamine synthase: SAA6008_00099.
Step 7: 2-[(L-Alanin-3-ylcarbamoyl)methyl]-3-(2-aminoethylcarbamoyl)-2-hydroxypropanoate <=> Staphyloferrin B. ATP + 2-[(L-Alanin-3-ylcarbamoyl)methyl]-3-(2-aminoethylcarbamoyl)-2-hydroxypropanoate + 2-Oxoglutarate <=> AMP + Diphosphate + Staphyloferrin B (R12312, EC 6.3.2.56). Catalysed by staphyloferrin B/achromobactin synthase: sbnC (SAA6008_00096).

UDP-MurNAc biosynthesis, Fru-6P => UDP-MurNAc (module M00995, complete in this genome)
Step 1: D-Fructose 6-phosphate <=> D-Glucosamine 6-phosphate. L-Glutamine + D-Fructose 6-phosphate <=> L-Glutamate + D-Glucosamine 6-phosphate (R00768, EC 2.6.1.16). Catalysed by glutamine---fructose-6-phosphate transaminase (isomerizing): glmS (SAA6008_02191).
Step 2: D-Glucosamine 6-phosphate <=> alpha-D-Glucosamine 1-phosphate. alpha-D-Glucosamine 1-phosphate <=> D-Glucosamine 6-phosphate (R02060, EC 5.4.2.10). Catalysed by phosphoglucosamine mutase: glmM (SAA6008_02198).
Step 3: alpha-D-Glucosamine 1-phosphate <=> N-Acetyl-alpha-D-glucosamine 1-phosphate. Acetyl-CoA + alpha-D-Glucosamine 1-phosphate <=> CoA + N-Acetyl-alpha-D-glucosamine 1-phosphate (R05332, EC 2.3.1.157). Catalysed by bifunctional UDP-N-acetylglucosamine pyrophosphorylase / glucosamine-1-phosphate N-acetyltransferase: gcaD (SAA6008_00504).
Step 4: N-Acetyl-alpha-D-glucosamine 1-phosphate <=> UDP-N-acetyl-alpha-D-glucosamine. UTP + N-Acetyl-alpha-D-glucosamine 1-phosphate <=> Diphosphate + UDP-N-acetyl-alpha-D-glucosamine (R00416, EC 2.7.7.23). Catalysed by bifunctional UDP-N-acetylglucosamine pyrophosphorylase / glucosamine-1-phosphate N-acetyltransferase: gcaD.
Step 5: UDP-N-acetyl-alpha-D-glucosamine <=> UDP-N-acetyl-3-(1-carboxyvinyl)-D-glucosamine. Phosphoenolpyruvate + UDP-N-acetyl-alpha-D-glucosamine <=> UDP-N-acetyl-3-(1-carboxyvinyl)-D-glucosamine + Orthophosphate (R00660, EC 2.5.1.7). Catalysed by UDP-N-acetylglucosamine 1-carboxyvinyltransferase: murA (SAA6008_02138), murZ (SAA6008_02162).
Step 6: UDP-N-acetyl-3-(1-carboxyvinyl)-D-glucosamine <=> UDP-N-acetylmuramate. UDP-N-acetylmuramate + NAD+ <=> UDP-N-acetyl-3-(1-carboxyvinyl)-D-glucosamine + NADH + H+ (R03191, EC 1.3.1.98). Catalysed by UDP-N-acetylmuramate dehydrogenase: murB (SAA6008_00752). Alternatively: UDP-N-acetylmuramate + NADP+ <=> UDP-N-acetyl-3-(1-carboxyvinyl)-D-glucosamine + NADPH + H+ (R03192, EC 1.3.1.98). Catalysed by UDP-N-acetylmuramate dehydrogenase: murB.

Tryptophan biosynthesis, chorismate => tryptophan (module M00023, complete in this genome)
Step 1: Chorismate <=> Anthranilate. Chorismate + Ammonia <=> Anthranilate + Pyruvate + H2O (R00985, EC 4.1.3.27). Catalysed by anthranilate synthase component I: trpE (SAA6008_01332); anthranilate synthase component II: trpG (SAA6008_01333). Alternatively: Chorismate + L-Glutamine <=> Anthranilate + Pyruvate + L-Glutamate (R00986, EC 4.1.3.27). Catalysed by anthranilate synthase component I: trpE; anthranilate synthase component II: trpG.
Step 2: Anthranilate <=> N-(5-Phospho-D-ribosyl)anthranilate. N-(5-Phospho-D-ribosyl)anthranilate + Diphosphate <=> Anthranilate + 5-Phospho-alpha-D-ribose 1-diphosphate (R01073, EC 2.4.2.18). Catalysed by anthranilate phosphoribosyltransferase: trpD (SAA6008_01334).
Step 3: N-(5-Phospho-D-ribosyl)anthranilate <=> 1-(2-Carboxyphenylamino)-1-deoxy-D-ribulose 5-phosphate (R03509, EC 5.3.1.24). Catalysed by phosphoribosylanthranilate isomerase: trpF (SAA6008_01336).
Step 4: 1-(2-Carboxyphenylamino)-1-deoxy-D-ribulose 5-phosphate <=> Indoleglycerol phosphate. 1-(2-Carboxyphenylamino)-1-deoxy-D-ribulose 5-phosphate <=> Indoleglycerol phosphate + CO2 + H2O (R03508, EC 4.1.1.48). Catalysed by indole-3-glycerol phosphate synthase: trpC (SAA6008_01335).
Step 5: Indoleglycerol phosphate <=> L-Tryptophan. L-Serine + Indoleglycerol phosphate <=> L-Tryptophan + D-Glyceraldehyde 3-phosphate + H2O (R02722, EC 4.2.1.20). Catalysed by tryptophan synthase alpha chain: trpA (SAA6008_01338); tryptophan synthase beta chain: trpB (SAA6008_01337).

Guanine ribonucleotide biosynthesis, IMP => GDP,GTP (module M00050, complete in this genome)
Step 1: IMP <=> Xanthosine 5'-phosphate. IMP + NAD+ + H2O <=> Xanthosine 5'-phosphate + NADH + H+ (R01130, EC 1.1.1.205). Catalysed by IMP dehydrogenase: guaB (SAA6008_00389).
Step 2: Xanthosine 5'-phosphate <=> GMP. ATP + Xanthosine 5'-phosphate + Ammonia <=> AMP + Diphosphate + GMP (R01230, EC 6.3.5.2). Catalysed by GMP synthase (glutamine-hydrolysing): guaA (SAA6008_00390). Alternatively: ATP + Xanthosine 5'-phosphate + L-Glutamine + H2O <=> AMP + Diphosphate + GMP + L-Glutamate (R01231, EC 6.3.5.2). Catalysed by GMP synthase (glutamine-hydrolysing): guaA.
Step 3: GMP <=> GDP. ATP + GMP <=> ADP + GDP (R00332, EC 2.7.4.8). Catalysed by guanylate kinase: gmk (SAA6008_01164).
Step 4: GDP <=> GTP. ATP + GDP <=> ADP + GTP (R00330, EC 2.7.4.6). Catalysed by nucleoside-diphosphate kinase: ndk.

Pyrimidine ribonucleotide biosynthesis, UMP => UDP/UTP,CDP/CTP (module M00052, complete in this genome)
Step 1: UMP <=> UDP. ATP + UMP <=> ADP + UDP (R00158, EC 2.7.4.22). Catalysed by uridylate kinase: smbA (SAA6008_01213).
Step 2: UDP <=> UTP. ATP + UDP <=> ADP + UTP (R00156, EC 2.7.4.6). Catalysed by nucleoside-diphosphate kinase: ndk.
Step 3: UTP <=> CTP. ATP + UTP + Ammonia <=> ADP + Orthophosphate + CTP (R00571, EC 6.3.4.2). Catalysed by CTP synthase: ctrA (SAA6008_02165). Alternatively: ATP + UTP + L-Glutamine + H2O <=> ADP + Orthophosphate + CTP + L-Glutamate (R00573, EC 6.3.4.2). Catalysed by CTP synthase: ctrA.
Step 4: CTP <=> CDP. ATP + CDP <=> ADP + CTP (R00570, EC 2.7.4.6). Catalysed by nucleoside-diphosphate kinase: ndk.

Pantothenate biosynthesis, valine/L-aspartate => pantothenate (module M00119, complete in this genome)
Step 1: L-Valine <=> 3-Methyl-2-oxobutanoic acid. Reaction R01214 (ilvE), as in step 5 of module M00019.
Step 2: 3-Methyl-2-oxobutanoic acid <=> 2-Dehydropantoate. 5,10-Methylenetetrahydrofolate + 3-Methyl-2-oxobutanoic acid + H2O <=> Tetrahydrofolate + 2-Dehydropantoate (R01226, EC 2.1.2.11). Catalysed by 3-methyl-2-oxobutanoate hydroxymethyltransferase: panB (SAA6008_02656).
Step 3: 2-Dehydropantoate <=> (R)-Pantoate. (R)-Pantoate + NADP+ <=> 2-Dehydropantoate + NADPH + H+ (R02472, EC 1.1.1.169). Catalysed by 2-dehydropantoate 2-reductase: apbA (SAA6008_02485), panE (SAA6008_02657).
Step 4: New starting compound: L-Aspartate <=> beta-Alanine. L-Aspartate <=> beta-Alanine + CO2 (R00489, EC 4.1.1.11). Catalysed by aspartate 1-decarboxylase: panD (SAA6008_02654).
Step 5: (R)-Pantoate + beta-Alanine <=> Pantothenate. ATP + (R)-Pantoate + beta-Alanine <=> AMP + Diphosphate + Pantothenate (R02473, EC 6.3.2.1). Catalysed by pantoate--beta-alanine ligase: panC (SAA6008_02655).

Coenzyme A biosynthesis, pantothenate => CoA (module M00120, complete in this genome)
Step 1: Pantothenate <=> D-4'-Phosphopantothenate. ATP + Pantothenate <=> ADP + D-4'-Phosphopantothenate (R03018, EC 2.7.1.33). Catalysed by type II pantothenate kinase: panK (SAA6008_02168).
Step 2: D-4'-Phosphopantothenate <=> (R)-4'-Phosphopantothenoyl-L-cysteine. CTP + D-4'-Phosphopantothenate + L-Cysteine <=> CMP + Diphosphate + (R)-4'-Phosphopantothenoyl-L-cysteine (R04231, EC 6.3.2.5). Catalysed by phosphopantothenoylcysteine decarboxylase / phosphopantothenate---cysteine ligase: coaBC (SAA6008_01166).
Step 3: (R)-4'-Phosphopantothenoyl-L-cysteine <=> Pantetheine 4'-phosphate. (R)-4'-Phosphopantothenoyl-L-cysteine <=> Pantetheine 4'-phosphate + CO2 (R03269, EC 4.1.1.36). Catalysed by phosphopantothenoylcysteine decarboxylase / phosphopantothenate---cysteine ligase: coaBC.
Step 4: Pantetheine 4'-phosphate <=> Dephospho-CoA. ATP + Pantetheine 4'-phosphate <=> Diphosphate + Dephospho-CoA (R03035, EC 2.7.7.3). Catalysed by pantetheine-phosphate adenylyltransferase: kdtB (SAA6008_01079).
Step 5: Dephospho-CoA <=> CoA. ATP + Dephospho-CoA <=> ADP + CoA (R00130, EC 2.7.1.24). Catalysed by dephospho-CoA kinase: coaE (SAA6008_01655).

Biotin biosynthesis, pimeloyl-ACP/CoA => biotin (module M00123, complete in this genome)
Step 1: Pimeloyl-[acyl-carrier protein] <=> 8-Amino-7-oxononanoate. Pimeloyl-[acyl-carrier protein] + L-Alanine <=> 8-Amino-7-oxononanoate + Acyl-carrier protein + CO2 (R10124, EC 2.3.1.47). Catalysed by 8-amino-7-oxononanoate synthase: bioF (SAA6008_02466).
Step 2: New starting compound: Pimeloyl-CoA <=> 8-Amino-7-oxononanoate. Pimeloyl-CoA + L-Alanine <=> 8-Amino-7-oxononanoate + CoA + CO2 (R03210, EC 2.3.1.47). Catalysed by 8-amino-7-oxononanoate synthase: bioF.
Step 3: 8-Amino-7-oxononanoate <=> 7,8-Diaminononanoate. S-Adenosyl-L-methionine + 8-Amino-7-oxononanoate <=> S-Adenosyl-4-methylthio-2-oxobutanoate + 7,8-Diaminononanoate (R03231, EC 2.6.1.62). Catalysed by adenosylmethionine---8-amino-7-oxononanoate aminotransferase: bioA (SAA6008_02468).
Step 4: 7,8-Diaminononanoate <=> Dethiobiotin. ATP + 7,8-Diaminononanoate + CO2 <=> ADP + Orthophosphate + Dethiobiotin (R03182, EC 6.3.3.3). Catalysed by dethiobiotin synthetase: bioD (SAA6008_02469).
Step 5: Dethiobiotin <=> Biotin. Dethiobiotin + Sulfur donor + 2 S-Adenosyl-L-methionine + 2 e- + 2 H+ <=> Biotin + 2 L-Methionine + 2 5'-Deoxyadenosine (R01078, EC 2.8.1.6). Catalysed by biotin synthase: bioB (SAA6008_02467).

Staphyloxanthin biosynthesis, bacteria, farnesyl-PP => staphyloxanthin (module M01038, complete in this genome)
Step 1: trans,trans-Farnesyl diphosphate <=> Presqualene diphosphate. 2 trans,trans-Farnesyl diphosphate <=> Diphosphate + Presqualene diphosphate (R00702, EC 2.5.1.96). Catalysed by 4,4'-diapophytoene synthase: SAA6008_02601.
Step 2: Presqualene diphosphate <=> 4,4'-Diapophytoene. Presqualene diphosphate <=> 4,4'-Diapophytoene + Diphosphate (R09793, EC 2.5.1.96). Catalysed by 4,4'-diapophytoene synthase: SAA6008_02601.
Step 3: 4,4'-Diapophytoene <=> 4,4'-Diaponeurosporene. 4,4'-Diapophytoene + 3 FAD <=> 4,4'-Diaponeurosporene + 3 FADH2 (R07653, EC 1.3.8.2). Catalysed by 4,4'-diapophytoene desaturase: crtN (SAA6008_02600).
Step 4: 4,4'-Diaponeurosporene <=> 4,4'-Diaponeurosporen-4-al. 4,4'-Diaponeurosporene + 2 Reduced acceptor + 2 Oxygen <=> 4,4'-Diaponeurosporen-4-al + 2 Acceptor + 3 H2O (R09727, EC 1.14.99.44). Catalysed by diapolycopene oxygenase: crtI (SAA6008_02603).
Step 5: 4,4'-Diaponeurosporen-4-al <=> 4,4'-Diaponeurosporenic acid. 4,4'-Diaponeurosporen-4-al + Reduced acceptor + Oxygen <=> 4,4'-Diaponeurosporenic acid + Acceptor + H2O (R09728, EC 1.2.99.-). Catalysed by 4,4'-diapolycopenoate synthase / 4,4'-diaponeurosporenal dehydrogenase: aldH (SAA6008_01942); diapolycopene oxygenase: crtI.
Step 6: 4,4'-Diaponeurosporenic acid <=> Glucosyl-4,4'-diaponeurosporenoate (R07655, EC 2.4.1.-). Catalysed by 4,4'-diaponeurosporenoate glycosyltransferase: SAA6008_02602.
Step 7: Glucosyl-4,4'-diaponeurosporenoate <=> Staphyloxanthin (R07656, EC 2.3.1.-). Catalysed by glycosyl-4,4'-diaponeurosporenoate acyltransferase: SAA6008_02604.

Adenine ribonucleotide biosynthesis, IMP => ADP,ATP (module M00049, complete in this genome)
Step 1: IMP <=> N6-(1,2-Dicarboxyethyl)-AMP. GTP + IMP + L-Aspartate <=> GDP + Orthophosphate + N6-(1,2-Dicarboxyethyl)-AMP (R01135, EC 6.3.4.4). Catalysed by adenylosuccinate synthase: purA (SAA6008_00017).
Step 2: N6-(1,2-Dicarboxyethyl)-AMP <=> AMP. N6-(1,2-Dicarboxyethyl)-AMP <=> Fumarate + AMP (R01083, EC 4.3.2.2). Catalysed by adenylosuccinate lyase: purB.
Step 3: AMP <=> ADP. ATP + AMP <=> 2 ADP (R00127, EC 2.7.4.3). Catalysed by adenylate kinase: adk (SAA6008_02266).
Step 4: ADP <=> ATP. ATP + NDP <=> ADP + Nucleoside triphosphate (R00331, EC 2.7.4.6). Catalysed by nucleoside-diphosphate kinase: ndk.

C1-unit interconversion, prokaryotes (module M00140, complete in this genome)
Step 1: Tetrahydrofolate <=> 5,10-Methylenetetrahydrofolate. 5,10-Methylenetetrahydrofolate + Glycine + H2O <=> Tetrahydrofolate + L-Serine (R00945, EC 2.1.2.1). Catalysed by glycine hydroxymethyltransferase: glyA (SAA6008_02151).
Step 2: 5,10-Methylenetetrahydrofolate <=> 5,10-Methenyltetrahydrofolate. 5,10-Methylenetetrahydrofolate + NADP+ <=> 5,10-Methenyltetrahydrofolate + NADPH (R01220, EC 1.5.1.5). Catalysed by methylenetetrahydrofolate dehydrogenase (NADP+) / methenyltetrahydrofolate cyclohydrolase: folD (SAA6008_01019).
Step 3: 5,10-Methenyltetrahydrofolate <=> 10-Formyltetrahydrofolate. 5,10-Methenyltetrahydrofolate + H2O <=> 10-Formyltetrahydrofolate + H+ (R01655, EC 3.5.4.9). Catalysed by methylenetetrahydrofolate dehydrogenase (NADP+) / methenyltetrahydrofolate cyclohydrolase: folD.
Step 4: 10-Formyltetrahydrofolate <=> Tetrahydrofolate. Tetrahydrofolate + Formate + ATP <=> ADP + Orthophosphate + 10-Formyltetrahydrofolate (R00943, EC 6.3.4.3). Catalysed by formate--tetrahydrofolate ligase: fhs (SAA6008_01702).

Formaldehyde assimilation, ribulose monophosphate pathway (module M00345, complete in this genome)
Step 1: D-Ribulose 5-phosphate + Formaldehyde <=> D-arabino-Hex-3-ulose 6-phosphate (R05338, EC 4.1.2.43). Catalysed by 3-hexulose-6-phosphate synthase: hxlA (SAA6008_00578).
Step 2: D-arabino-Hex-3-ulose 6-phosphate <=> D-Fructose 6-phosphate (R05339, EC 5.3.1.27). Catalysed by 6-phospho-3-hexuloisomerase: SAA6008_00579.
Step 3: D-Fructose 6-phosphate <=> D-Fructose 1,6-bisphosphate. Reaction R00756 (pfkA), as in step 3 of module M00001.
Step 4: D-Fructose 1,6-bisphosphate <=> D-Glyceraldehyde 3-phosphate. Reaction R01068 (fdaB, fbaA), as in step 4 of module M00001.

Histidine degradation, histidine => N-formiminoglutamate => glutamate (module M00045, complete in this genome)
Step 1: L-Histidine <=> Urocanate. L-Histidine <=> Urocanate + Ammonia (R01168, EC 4.3.1.3). Catalysed by histidine ammonia-lyase: hutH (SAA6008_00008).
Step 2: Urocanate <=> 4-Imidazolone-5-propanoate. 4-Imidazolone-5-propanoate <=> Urocanate + H2O (R02914, EC 4.2.1.49). Catalysed by urocanate hydratase: hutU (SAA6008_02368).
Step 3: 4-Imidazolone-5-propanoate <=> N-Formimino-L-glutamate. 4-Imidazolone-5-propanoate + H2O <=> N-Formimino-L-glutamate (R02288, EC 3.5.2.7). Catalysed by imidazolonepropionase: hutI (SAA6008_02367).
Step 4: N-Formimino-L-glutamate <=> N-Formyl-L-glutamate. Reaction R02286. No gene is listed for this step.
Step 5: N-Formyl-L-glutamate <=> L-Glutamate. Reaction R00525. No gene is listed for this step.
* Alternative to steps 4-5: N-Formimino-L-glutamate <=> L-Glutamate. N-Formimino-L-glutamate + H2O <=> L-Glutamate + Formamide (R02285, EC 3.5.3.8). Catalysed by formiminoglutamase: hutG (SAA6008_02371).

Glycine cleavage system (module M00621, complete in this genome)
Step 1: Glycine + Lipoylprotein <=> [Protein]-S8-aminomethyldihydrolipoyllysine + CO2 (R03425, EC 1.4.4.2). Catalysed by glycine cleavage system P protein (glycine dehydrogenase) subunit 1: gcvPA (SAA6008_01505); glycine cleavage system P protein (glycine dehydrogenase) subunit 2: gcvPB (SAA6008_01504).
Step 2: [Protein]-S8-aminomethyldihydrolipoyllysine + Tetrahydrofolate <=> Dihydrolipoylprotein + 5,10-Methylenetetrahydrofolate + Ammonia (R04125, EC 2.1.2.10). Catalysed by glycine cleavage system T protein (aminomethyltransferase): gcvT (SAA6008_01506).
Step 3: Dihydrolipoylprotein <=> Lipoylprotein. Dihydrolipoylprotein + NAD+ <=> Lipoylprotein + NADH + H+ (R03815, EC 1.8.1.4). Catalysed by dihydrolipoyl dehydrogenase: pdhD, lpdA.
Step 4: From the substrate of step 2: Glycine + Tetrahydrofolate <=> Ammonia + 5,10-Methylenetetrahydrofolate. Glycine + Tetrahydrofolate + NAD+ <=> 5,10-Methylenetetrahydrofolate + Ammonia + CO2 + NADH + H+ (R01221, EC 1.4.1.27). Catalysed by glycine cleavage system P protein (glycine dehydrogenase) subunit 1: gcvPA; glycine cleavage system P protein (glycine dehydrogenase) subunit 2: gcvPB; dihydrolipoyl dehydrogenase: pdhD, lpdA; glycine cleavage system T protein (aminomethyltransferase): gcvT; glycine cleavage system H protein: gcvH (SAA6008_00823).

Leucine biosynthesis, 2-oxoisovalerate => 2-oxoisocaproate (module M00432, complete in this genome)
Step 1: 3-Methyl-2-oxobutanoic acid + Acetyl-CoA <=> alpha-Isopropylmalate. alpha-Isopropylmalate + CoA <=> Acetyl-CoA + 3-Methyl-2-oxobutanoic acid + H2O (R01213, EC 2.3.3.13). Catalysed by 2-isopropylmalate synthase: leuA1 (SAA6008_00929), leuA (SAA6008_02095).
Step 2: alpha-Isopropylmalate => (2R,3S)-3-Isopropylmalate. alpha-Isopropylmalate <=> 2-Isopropylmaleate + H2O (R03968, EC 4.2.1.33). Catalysed by 3-isopropylmalate/(R)-2-methylmalate dehydratase large subunit: leuC (SAA6008_02097); 3-isopropylmalate/(R)-2-methylmalate dehydratase small subunit: leuD (SAA6008_02098). Then: (2R,3S)-3-Isopropylmalate <=> 2-Isopropylmaleate + H2O (R04001, EC 4.2.1.33). Catalysed by 3-isopropylmalate/(R)-2-methylmalate dehydratase large subunit: leuC; 3-isopropylmalate/(R)-2-methylmalate dehydratase small subunit: leuD.
Step 3: (2R,3S)-3-Isopropylmalate <=> 4-Methyl-2-oxopentanoate. (2R,3S)-3-Isopropylmalate + NAD+ <=> (2S)-2-Isopropyl-3-oxosuccinate + NADH + H+ (R04426, EC 1.1.1.85). Catalysed by 3-isopropylmalate dehydrogenase: leuB (SAA6008_02096). Then: 4-Methyl-2-oxopentanoate + CO2 <=> (2S)-2-Isopropyl-3-oxosuccinate (R01652). Non-enzymatic.

Fatty acid biosynthesis, initiation (module M00082, complete in this genome)
Step 1: Acetyl-CoA <=> Malonyl-CoA. ATP + Acetyl-CoA + HCO3- <=> ADP + Orthophosphate + Malonyl-CoA (R00742, EC 6.4.1.2). Catalysed by acetyl-CoA carboxylase, biotin carboxylase subunit: accC (SAA6008_01496), accC_1 (SAA6008_01576); acetyl-CoA carboxylase carboxyl transferase subunit alpha: accA (SAA6008_01668); acetyl-CoA carboxylase carboxyl transferase subunit beta: accD (SAA6008_01669); acetyl-CoA carboxylase biotin carboxyl carrier protein: accB (SAA6008_01497), accB_1 (SAA6008_01577).
Step 2: Malonyl-CoA <=> Malonyl-[acyl-carrier protein]. Malonyl-CoA + Acyl-carrier protein <=> CoA + Malonyl-[acyl-carrier protein] (R01626, EC 2.3.1.39). Catalysed by [acyl-carrier-protein] S-malonyltransferase: fabD (SAA6008_01185).
Step 3: From the substrate of step 1: Acetyl-CoA <=> Acetyl-[acyl-carrier protein]. Reaction R01624. No gene is listed for this step.
Step 4: Acetyl-[acyl-carrier protein] + Malonyl-[acyl-carrier protein] <=> Acetoacetyl-[acp]. Reaction R04355 (fabB), as in step 1 of module M00083.
* Alternative to steps 3-4: Acetyl-CoA + Malonyl-[acyl-carrier protein] <=> Acetoacetyl-[acp]. Acetyl-CoA + Malonyl-[acyl-carrier protein] <=> Acetoacetyl-[acp] + CoA + CO2 (R10707, EC 2.3.1.180). Catalysed by 3-oxoacyl-[acyl-carrier-protein] synthase III: fabH (SAA6008_00936).

UDP-L-FucNAc biosynthesis, UDP-GlcNAc => UDP-L-FucNAc (module M00923, complete in this genome)
Step 1: UDP-N-acetyl-alpha-D-glucosamine <=> UDP-2-acetamido-2,6-dideoxy-beta-L-arabino-hexos-4-ulose. UDP-N-acetyl-alpha-D-glucosamine <=> UDP-2-acetamido-2,6-dideoxy-beta-L-arabino-hexos-4-ulose + H2O (R09697, EC 4.2.1.115). Catalysed by UDP-N-acetylglucosamine 4,6-dehydratase: cap5E (SAA6008_00131).
Step 2: UDP-2-acetamido-2,6-dideoxy-beta-L-arabino-hexos-4-ulose <=> UDP-2-acetamido-2,6-dideoxy-beta-L-lyxo-4-hexulose (R12553, EC 1.1.1.367). Catalysed by UDP-2-acetamido-2,6-beta-L-arabino-hexul-4-ose reductase: cap5F (SAA6008_00132).
Step 3: UDP-2-acetamido-2,6-dideoxy-beta-L-lyxo-4-hexulose <=> UDP-2-acetamido-2,6-dideoxy-beta-L-talose. UDP-2-acetamido-2,6-dideoxy-beta-L-lyxo-4-hexulose + NADPH + H+ <=> UDP-2-acetamido-2,6-dideoxy-beta-L-talose + NADP+ (R12552, EC 1.1.1.367). Catalysed by UDP-2-acetamido-2,6-beta-L-arabino-hexul-4-ose reductase: cap5F.
Step 4: UDP-2-acetamido-2,6-dideoxy-beta-L-talose <=> UDP-N-acetyl-beta-L-fucosamine (R10676, EC 5.1.3.28). Catalysed by UDP-N-acetyl-L-fucosamine synthase: cap5G (SAA6008_00133).

Proline metabolism (module M00972, complete in this genome)
Step 1: L-Ornithine <=> L-Glutamate 5-semialdehyde. L-Ornithine + 2-Oxoglutarate <=> L-Glutamate 5-semialdehyde + L-Glutamate (R00667, EC 2.6.1.13). Catalysed by ornithine--oxo-acid transaminase: rocD1 (SAA6008_00163), rocD (SAA6008_00910).
